SRR9274897.asm1 (Gibbons-Lab/2021_microbiome_course_data): Glycine and Serine Metabolism
Organism: an organism or community that the file does not name
15 reactions and 20 genes.
The model file names no subsystems; reactions are grouped by the subsystem or pathway that their identifiers have in BiGG, VMH, KEGG or MetaCyc, so a group may be only a fragment of its pathway.

1. Alanine glyoxylate aminotransferase  irreversible (AGTi), EC 2.6.1.44
   L-Alanine + Glyoxylate <-> Glycine + Pyruvate  (cytosol)
   Genes: k141_23_19
   Rhea 24248, 24249; KEGG R00369; MetaNetX MNXR95618

2. Glycine hydroxymethyltransferase, reversible (GHMT2r), EC 2.1.2.1
   L-Serine + 5,6,7,8-Tetrahydrofolate <-> Glycine + H2O + 5,10-Methylenetetrahydrofolate  (cytosol)
   Genes: k141_80_18
   Rhea 15481, 15482; KEGG R00945; MetaNetX MNXR100142

3. Glycine C-acetyltransferase (GLYAT), EC 2.3.1.29, 2.3.1.37
   Acetyl-CoA + Glycine <-> L-2-Amino-3-oxobutanoate + CoA  (cytosol)
   Genes: k141_56_38
   Rhea 20736, 20737; KEGG R00371; MetaNetX MNXR100313

4. (S)-alpha-hydroxyglutarate dehydrogenase (AHGDx), EC 1.1.1.272, 1.1.1.399
   (S)-2-Hydroxyglutarate + NAD+ <-> 2-Oxoglutarate + H+ + NADH  (cytosol)
   Genes: k141_164_27
   MetaNetX MNXR95630

5. D-serine dehydrogenase (DSERDHr)
   NADP+ + D-Serine <-> 2-Aminomalonate semialdehyde + H+ + NADPH  (cytosol)
   Genes: k141_172_1
   Rhea 30107, 30108; MetaNetX MNXR97797

6. L-serine dehydrogenase (LSERDHr), EC 1.1.1.276
   NADP+ + L-Serine <-> 2-Aminomalonate semialdehyde + H+ + NADPH  (cytosol)
   Genes: k141_172_1
   Rhea 21596, 21597; KEGG R06126; MetaNetX MNXR101242

7. Glycerate kinase (GLYCK2), EC 2.7.1.165, 2.7.1.31
   ATP + (R)-Glycerate -> D-Glycerate 2-phosphate + ADP + H+  (cytosol)
   Genes: k141_172_15 or k141_52_86
   Rhea 27377, 27378; KEGG R08572; MetaNetX MNXR100329

8. Homoserine dehydrogenase  NADH   irreversible (HSDxi), EC 1.1.1.3
   L-Aspartate 4-semialdehyde + H+ + NADH -> L-Homoserine + NAD+  (cytosol)
   Genes: k141_75_18
   Rhea 15757, 15758; KEGG R01773; MetaNetX MNXR100735

9. Phosphoglycerate dehydrogenase (PGCD), EC 1.1.1.95
   3-Phospho-D-glycerate + NAD+ -> 3-Phosphohydroxypyruvate + H+ + NADH  (cytosol)
   Genes: k141_164_27 or k141_170_112 or k141_172_9 or k141_55_19
   Rhea 12641, 12642; KEGG R01513; MetaNetX MNXR102527

10. Phosphoserine transaminase (PSERT), EC 2.6.1.52
   3-Phosphohydroxypyruvate + L-Glutamate -> 2-Oxoglutarate + O-Phospho-L-serine  (cytosol)
   Genes: k141_167_184 or k141_172_8
   Rhea 14329, 14330; KEGG R04173; MetaNetX MNXR103225

11. Phosphoserine phosphatase (L-serine) (PSP_L), EC 3.1.3.3
   H2O + O-Phospho-L-serine -> Phosphate + L-Serine  (cytosol)
   Genes: k141_19_17 or (k141_173_54 and k141_19_17)
   Rhea 21208, 21209; KEGG R00582; MetaNetX MNXR103260

12. L-serine deaminase (SERD_L), EC 4.3.1.15, 4.3.1.17, 4.3.1.19
   L-Serine -> Ammonium + Pyruvate  (cytosol)
   Genes: k141_167_68 or k141_92_87
   Rhea 19169, 19170; KEGG R00220, R00223; MetaNetX MNXR104339

13. Phospho-L-serine phosphatase (periplasmic) (PSP_Lpp), EC 3.1.3.3
   H2O + O-Phospho-L-serine -> Phosphate + L-Serine  (periplasm)
   Genes: k141_173_34
   Rhea 21208, 21209; KEGG R00582; MetaNetX MNXR103260

14. D-serine deaminase (SERD_D), EC 4.3.1.18
   D-Serine -> Ammonium + Pyruvate  (cytosol)
   Genes: k141_167_68
   Rhea 13977, 13978; KEGG R00221; MetaNetX MNXR104338

15. L-threonine dehydrogenase (THRD), EC 1.1.1.103
   NAD+ + L-Threonine -> L-2-Amino-3-oxobutanoate + H+ + NADH  (cytosol)
   Genes: k141_53_41 or k141_56_39
   Rhea 13161, 13162; KEGG R01465; MetaNetX MNXR103402

Genes: k141_23_19, k141_164_27, k141_172_1, k141_80_18, k141_56_38, k141_172_15, k141_52_86, k141_75_18, k141_170_112, k141_172_9, k141_55_19, k141_167_184, k141_172_8, k141_19_17, k141_173_54, k141_173_34, k141_167_68, k141_92_87, k141_53_41, k141_56_39